# Nitrogen cycle - Cupriavidus sp. USMAHM13
KEGG pathway ccup01310
Organism: Cupriavidus sp. USMAHM13 (Prokaryotes > Bacteria > Betaproteobacteria > Cupriavidus)
The steps and any description are KEGG's general ones. This genome's genes are matched to them by orthology.
Class: Pathway map

Assimilatory nitrate reduction, nitrate => ammonia (module M00531, partly present)
1) Nitrate => Nitrite. Nitrite + Acceptor + H2O <=> Nitrate + Reduced acceptor (R00798, EC 1.7.99.-). Catalysed by assimilatory nitrate reductase catalytic subunit: BKK81_28425.
2) Nitrite => Ammonia. Ammonia + 3 NAD+ + 2 H2O <=> Nitrite + 3 NADH + 3 H+ (R00787, EC 1.7.1.15, 1.7.1.4). Catalysed by nitrite reductase (NADH) large subunit: BKK81_28440; nitrite reductase (NADH) small subunit: BKK81_28435; nitrite reductase [NAD(P)H] large subunit: BKK81_28430. Alternatively: Ammonia + 3 NADP+ + 2 H2O <=> Nitrite + 3 NADPH + 3 H+ (R00789, EC 1.7.1.4). Catalysed by nitrite reductase [NAD(P)H] large subunit: BKK81_28430.
